One subsystem of PlantCoreMetabolism v1.3.0 (NAMlab/PlantEd), a genome-scale metabolic model of an organism or community that the file does not name: 66 reactions.

1. RXN-9532:3-oxoacyl-[acyl-carrier protein] reductase, EC 1.1.1.100
   3 oxo dodecanoyl ACPs + H+ + NADPH -> NADP + R 3 hydroxydodecanoyl ACPs  (plastid)

2. RXN-9533:3-hydroxyoctanoyl-[acyl-carrier protein] dehydratase, EC 4.2.1.59
   R 3 hydroxydodecanoyl ACPs -> H2O + Dodec 2 enoyl ACPs  (plastid)

3. RXN-9661:Enoyl-[acyl-carrier protein] reductase (NADPH, B-specific), EC 1.3.1.9
   H+ + Dodec 2 enoyl ACPs + NADH -> NAD + Dodecanoyl_ACPs  (plastid)

4. RXN-9536:3-oxoacyl-[acyl-carrier protein] reductase, EC 1.1.1.100
   3 oxo myristoyl ACPs + H+ + NADPH -> R 3 hydroxymyristoyl ACPs + NADP  (plastid)

5. RXN-9537:3-hydroxyoctanoyl-[acyl-carrier protein] dehydratase, EC 4.2.1.59
   R 3 hydroxymyristoyl ACPs -> H2O + Tetradec 2 enoyl ACPs  (plastid)

6. RXN-9662:Enoyl-[acyl-carrier protein] reductase (NADPH, B-specific), EC 1.3.1.9
   Tetradec 2 enoyl ACPs + NADH + H+ -> Myristoyl_ACPs + NAD  (plastid)

7. RXN-9514:3-oxoacyl-[acyl-carrier protein] reductase, EC 1.1.1.100
   Acetoacetyl_ACPs + H+ + NADPH -> NADP + Beta 3 hydroxybutyryl ACPs  (plastid)

8. 4.2.1.58-RXN:Crotonoyl-[acyl-carrier protein] hydratase
   Beta 3 hydroxybutyryl ACPs <-> Crotonyl_ACPs + H2O  (plastid)

9. RXN-9657:Enoyl-[acyl-carrier protein] reductase (NADH), EC 1.3.1.9
   H+ + NADH + Crotonyl_ACPs -> Butanoyl_ACPs + NAD  (plastid)

10. RXN-9518:3-oxoacyl-[acyl-carrier protein] reductase, EC 1.1.1.100
   H+ + NADPH + 3 oxo hexanoyl ACPs -> NADP + R 3 hydroxyhexanoyl ACPs  (plastid)

11. RXN-9520:3-hydroxydecanoyl-[acyl-carrier protein] dehydratase, EC 4.2.1.59
   R 3 hydroxyhexanoyl ACPs -> H2O + Hex 2 enoyl ACPs  (plastid)

12. RXN-9658:Enoyl-[acyl-carrier protein] reductase (NADPH, B-specific), EC 1.3.1.9
   H+ + Hex 2 enoyl ACPs + NADH -> Hexanoyl_ACPs + NAD  (plastid)

13. RXN-9540:3-oxoacyl-[acyl-carrier protein] reductase, EC 1.1.1.100
   3 oxo palmitoyl ACPs + H+ + NADPH -> NADP + R 3 Hydroxypalmitoyl ACPs  (plastid)

14. 4.2.1.61-RXN:a 3-hydroxypalmitoyl-[acyl-carrier protein] dehydratase
   R 3 Hydroxypalmitoyl ACPs -> H2O + 2 Hexadecenoyl ACPs  (plastid)

15. RXN-9663:Enoyl-[acyl-carrier protein] reductase (NADPH, B-specific), EC 1.3.1.9
   2 Hexadecenoyl ACPs + NADH + H+ -> Palmitoyl_ACPs + NAD  (plastid)

16. RXN-9549:NIL, EC 3.1.2.14
   Palmitoyl_ACPs + H2O -> H+ + ACP + PALMITATE  (plastid)

17. RXN-9524:3-oxoacyl-[acyl-carrier protein] reductase, EC 1.1.1.100
   H+ + NADPH + 3 Oxo octanoyl ACPs -> NADP + 3 Hydroxy octanoyl ACPs  (plastid)

18. 4.2.1.59-RXN:3-hydroxyoctanoyl-[acyl-carrier protein] dehydratase
   3 Hydroxy octanoyl ACPs -> 2 Octenoyl ACPs + H2O  (plastid)

19. RXN-9659:Enoyl-[acyl-carrier protein] reductase (NADPH, B-specific), EC 1.3.1.9
   2 Octenoyl ACPs + H+ + NADH -> NAD + Octanoyl_ACPs  (plastid)

20. RXN-9528:3-oxoacyl-[acyl-carrier protein] reductase, EC 1.1.1.100
   3 oxo decanoyl ACPs + H+ + NADPH -> Beta hydroxydecanoyl ACPs + NADP  (plastid)

21. RXN-9655:NIL, EC 4.2.1.59
   Beta hydroxydecanoyl ACPs -> Trans D2 decenoyl ACPs + H2O  (plastid)

22. RXN-9660:Enoyl-[acyl-carrier protein] reductase (NADPH, B-specific), EC 1.3.1.9
   H+ + NADH + Trans D2 decenoyl ACPs -> Decanoyl_ACPs + NAD  (plastid)

23. RXN-9532:3-oxoacyl-[acyl-carrier protein] reductase, EC 1.1.1.100
   3 oxo dodecanoyl ACPs + NADPH + H+ -> NADP + R 3 hydroxydodecanoyl ACPs  (plastid)

24. RXN-9533:3-hydroxyoctanoyl-[acyl-carrier protein] dehydratase, EC 4.2.1.59
   R 3 hydroxydodecanoyl ACPs -> H2O + Dodec 2 enoyl ACPs  (plastid)

25. RXN-9661:Enoyl-[acyl-carrier protein] reductase (NADPH, B-specific), EC 1.3.1.9
   Dodec 2 enoyl ACPs + H+ + NADH -> Dodecanoyl_ACPs + NAD  (plastid)

26. RXN-9536:3-oxoacyl-[acyl-carrier protein] reductase, EC 1.1.1.100
   3 oxo myristoyl ACPs + H+ + NADPH -> R 3 hydroxymyristoyl ACPs + NADP  (plastid)

27. RXN-9537:3-hydroxyoctanoyl-[acyl-carrier protein] dehydratase, EC 4.2.1.59
   R 3 hydroxymyristoyl ACPs -> H2O + Tetradec 2 enoyl ACPs  (plastid)

28. RXN-9662:Enoyl-[acyl-carrier protein] reductase (NADPH, B-specific), EC 1.3.1.9
   Tetradec 2 enoyl ACPs + NADH + H+ -> Myristoyl_ACPs + NAD  (plastid)

29. RXN-9514:3-oxoacyl-[acyl-carrier protein] reductase, EC 1.1.1.100
   Acetoacetyl_ACPs + H+ + NADPH -> Beta 3 hydroxybutyryl ACPs + NADP  (plastid)

30. 4.2.1.58-RXN:Crotonoyl-[acyl-carrier protein] hydratase
   Beta 3 hydroxybutyryl ACPs <-> Crotonyl_ACPs + H2O  (plastid)

31. RXN-9657:Enoyl-[acyl-carrier protein] reductase (NADH), EC 1.3.1.9
   Crotonyl_ACPs + H+ + NADH -> Butanoyl_ACPs + NAD  (plastid)

32. RXN-9518:3-oxoacyl-[acyl-carrier protein] reductase, EC 1.1.1.100
   3 oxo hexanoyl ACPs + H+ + NADPH -> R 3 hydroxyhexanoyl ACPs + NADP  (plastid)

33. RXN-9520:3-hydroxydecanoyl-[acyl-carrier protein] dehydratase, EC 4.2.1.59
   R 3 hydroxyhexanoyl ACPs -> H2O + Hex 2 enoyl ACPs  (plastid)

34. RXN-9658:Enoyl-[acyl-carrier protein] reductase (NADPH, B-specific), EC 1.3.1.9
   Hex 2 enoyl ACPs + H+ + NADH -> Hexanoyl_ACPs + NAD  (plastid)

35. RXN-9540:3-oxoacyl-[acyl-carrier protein] reductase, EC 1.1.1.100
   3 oxo palmitoyl ACPs + H+ + NADPH -> NADP + R 3 Hydroxypalmitoyl ACPs  (plastid)

36. 4.2.1.61-RXN:a 3-hydroxypalmitoyl-[acyl-carrier protein] dehydratase
   R 3 Hydroxypalmitoyl ACPs -> H2O + 2 Hexadecenoyl ACPs  (plastid)

37. RXN-9663:Enoyl-[acyl-carrier protein] reductase (NADPH, B-specific), EC 1.3.1.9
   2 Hexadecenoyl ACPs + NADH + H+ -> Palmitoyl_ACPs + NAD  (plastid)

38. RXN-9549:NIL, EC 3.1.2.14
   Palmitoyl_ACPs + H2O -> ACP + PALMITATE + H+  (plastid)

39. RXN-9524:3-oxoacyl-[acyl-carrier protein] reductase, EC 1.1.1.100
   H+ + NADPH + 3 Oxo octanoyl ACPs -> NADP + 3 Hydroxy octanoyl ACPs  (plastid)

40. 4.2.1.59-RXN:3-hydroxyoctanoyl-[acyl-carrier protein] dehydratase
   3 Hydroxy octanoyl ACPs -> 2 Octenoyl ACPs + H2O  (plastid)

41. RXN-9659:Enoyl-[acyl-carrier protein] reductase (NADPH, B-specific), EC 1.3.1.9
   2 Octenoyl ACPs + H+ + NADH -> NAD + Octanoyl_ACPs  (plastid)

42. RXN-9528:3-oxoacyl-[acyl-carrier protein] reductase, EC 1.1.1.100
   3 oxo decanoyl ACPs + H+ + NADPH -> Beta hydroxydecanoyl ACPs + NADP  (plastid)

43. RXN-9655:NIL, EC 4.2.1.59
   Beta hydroxydecanoyl ACPs -> Trans D2 decenoyl ACPs + H2O  (plastid)

44. RXN-9660:Enoyl-[acyl-carrier protein] reductase (NADPH, B-specific), EC 1.3.1.9
   Trans D2 decenoyl ACPs + H+ + NADH -> Decanoyl_ACPs + NAD  (plastid)

45. RXN-9532:3-oxoacyl-[acyl-carrier protein] reductase, EC 1.1.1.100
   3 oxo dodecanoyl ACPs + NADPH + H+ -> NADP + R 3 hydroxydodecanoyl ACPs  (plastid)

46. RXN-9533:3-hydroxyoctanoyl-[acyl-carrier protein] dehydratase, EC 4.2.1.59
   R 3 hydroxydodecanoyl ACPs -> H2O + Dodec 2 enoyl ACPs  (plastid)

47. RXN-9661:Enoyl-[acyl-carrier protein] reductase (NADPH, B-specific), EC 1.3.1.9
   Dodec 2 enoyl ACPs + H+ + NADH -> Dodecanoyl_ACPs + NAD  (plastid)

48. RXN-9536:3-oxoacyl-[acyl-carrier protein] reductase, EC 1.1.1.100
   3 oxo myristoyl ACPs + H+ + NADPH -> R 3 hydroxymyristoyl ACPs + NADP  (plastid)

49. RXN-9537:3-hydroxyoctanoyl-[acyl-carrier protein] dehydratase, EC 4.2.1.59
   R 3 hydroxymyristoyl ACPs -> H2O + Tetradec 2 enoyl ACPs  (plastid)

50. RXN-9662:Enoyl-[acyl-carrier protein] reductase (NADPH, B-specific), EC 1.3.1.9
   Tetradec 2 enoyl ACPs + NADH + H+ -> Myristoyl_ACPs + NAD  (plastid)

51. RXN-9514:3-oxoacyl-[acyl-carrier protein] reductase, EC 1.1.1.100
   Acetoacetyl_ACPs + H+ + NADPH -> Beta 3 hydroxybutyryl ACPs + NADP  (plastid)

52. 4.2.1.58-RXN:Crotonoyl-[acyl-carrier protein] hydratase
   Beta 3 hydroxybutyryl ACPs <-> Crotonyl_ACPs + H2O  (plastid)

53. RXN-9657:Enoyl-[acyl-carrier protein] reductase (NADH), EC 1.3.1.9
   Crotonyl_ACPs + H+ + NADH -> Butanoyl_ACPs + NAD  (plastid)

54. RXN-9518:3-oxoacyl-[acyl-carrier protein] reductase, EC 1.1.1.100
   3 oxo hexanoyl ACPs + H+ + NADPH -> R 3 hydroxyhexanoyl ACPs + NADP  (plastid)

55. RXN-9520:3-hydroxydecanoyl-[acyl-carrier protein] dehydratase, EC 4.2.1.59
   R 3 hydroxyhexanoyl ACPs -> H2O + Hex 2 enoyl ACPs  (plastid)

56. RXN-9658:Enoyl-[acyl-carrier protein] reductase (NADPH, B-specific), EC 1.3.1.9
   Hex 2 enoyl ACPs + H+ + NADH -> Hexanoyl_ACPs + NAD  (plastid)

57. RXN-9540:3-oxoacyl-[acyl-carrier protein] reductase, EC 1.1.1.100
   3 oxo palmitoyl ACPs + H+ + NADPH -> NADP + R 3 Hydroxypalmitoyl ACPs  (plastid)

58. 4.2.1.61-RXN:a 3-hydroxypalmitoyl-[acyl-carrier protein] dehydratase
   R 3 Hydroxypalmitoyl ACPs -> H2O + 2 Hexadecenoyl ACPs  (plastid)

59. RXN-9663:Enoyl-[acyl-carrier protein] reductase (NADPH, B-specific), EC 1.3.1.9
   2 Hexadecenoyl ACPs + NADH + H+ -> Palmitoyl_ACPs + NAD  (plastid)

60. RXN-9549:NIL, EC 3.1.2.14
   Palmitoyl_ACPs + H2O -> ACP + PALMITATE + H+  (plastid)

61. RXN-9524:3-oxoacyl-[acyl-carrier protein] reductase, EC 1.1.1.100
   H+ + NADPH + 3 Oxo octanoyl ACPs -> NADP + 3 Hydroxy octanoyl ACPs  (plastid)

62. 4.2.1.59-RXN:3-hydroxyoctanoyl-[acyl-carrier protein] dehydratase
   3 Hydroxy octanoyl ACPs -> 2 Octenoyl ACPs + H2O  (plastid)

63. RXN-9659:Enoyl-[acyl-carrier protein] reductase (NADPH, B-specific), EC 1.3.1.9
   2 Octenoyl ACPs + H+ + NADH -> NAD + Octanoyl_ACPs  (plastid)

64. RXN-9528:3-oxoacyl-[acyl-carrier protein] reductase, EC 1.1.1.100
   3 oxo decanoyl ACPs + H+ + NADPH -> Beta hydroxydecanoyl ACPs + NADP  (plastid)

65. RXN-9655:NIL, EC 4.2.1.59
   Beta hydroxydecanoyl ACPs -> Trans D2 decenoyl ACPs + H2O  (plastid)

66. RXN-9660:Enoyl-[acyl-carrier protein] reductase (NADPH, B-specific), EC 1.3.1.9
   Trans D2 decenoyl ACPs + H+ + NADH -> Decanoyl_ACPs + NAD  (plastid)

Subsystem: fattyacidbiosynthesis